892_or_mb1_mdr_rdr_dp_mb2_lib_bz_fix (JorgeAEP/JorgeEspejel_MasterThesis): Amino Acid Metabolism
Organism: an organism or community that the file does not name
16 reactions and 9 genes.
The model file names no subsystems; reactions are grouped by the subsystem or pathway that their identifiers have in BiGG, VMH, KEGG or MetaCyc, so a group may be only a fragment of its pathway.

1. Acetolactate synthase (ACLS_b), EC 2.2.1.6
   (S)-2-Acetolactate + Thiamine diphosphate <-> Pyruvate + Hydroxy ethyl Thiamin diphosphate  (cytosol)
   Genes: OIDAAP_02612 or OIDAAP_03545

2. O3-Acetyl-L-serine acetate-lyase (adding hydrogen sulfide) (ACSERHS)
   O-Acetyl-L-serine + Reduced thioredoxin + Thiosulfate -> Acetate + L-Cysteine + Sulfite + Oxidized thioredoxin + H+  (cytosol)
   Genes: OIDAAP_06316

3. Aminopeptidase (AMPEP1)
   Gly asn L + H2O <-> L-Asparagine + Glycine  (cytosol)
   Genes: OIDAAP_00928

4. Aminopeptidase (AMPEP10)
   Gly asp L + H2O <-> L-Aspartate + Glycine  (cytosol)
   Genes: OIDAAP_00928

5. Aminopeptidase (AMPEP13)
   Ala L asp L + H2O <-> L-Alanine + L-Aspartate  (cytosol)
   Genes: OIDAAP_00928

6. L-alanine dehydrogenase (ALAD_L), EC 1.4.1.1
   L-Alanine + H2O + NAD+ -> H+ + NADH + Ammonium + Pyruvate  (cytosol)
   Genes: OIDAAP_01313

7. Aminopeptidase (AMPEP14)
   H+ + H2O + Met L ala L C8H16N2O3S <-> L-Alanine + L-Methionine  (cytosol)
   Genes: OIDAAP_00928

8. Aminopeptidase (AMPEP5)
   Ala L glu L + H2O <-> L-Alanine + L-Glutamate  (cytosol)
   Genes: OIDAAP_00928

9. Aminopeptidase (AMPEP8)
   Gly glu L + H2O <-> L-Glutamate + Glycine  (cytosol)
   Genes: OIDAAP_00928

10. Ornithine transacetylase (ORNTAC), EC 2.3.1.35
   N2-Acetyl-L-ornithine + L-Glutamate <-> N-Acetyl-L-glutamate + Ornithine  (cytosol)
   Genes: OIDAAP_04358

11. Ornithine cyclodeaminase (ORNCD_2)
   Ornithine -> Ammonium + L-Proline  (cytosol)
   Genes: OIDAAP_03011

12. L-Aspartate 2-oxoglutarate aminotransferase (LASP2OA)
   L-Arogenate + Oxaloacetate <-> L-Aspartate + Prephenate + H+  (cytosol)
   Genes: OIDAAP_06123

13. Aminopeptidase (AMPEP11)
   H2O + Gly pro L C7H12N2O3 -> Glycine + H+ + L-Proline  (cytosol)
   Genes: OIDAAP_00928

14. Aminopeptidase (AMPEP15)
   H2O + Proline-histidine-glutamine tripeptide -> L-Glutamate + L-Histidine + L-Proline  (cytosol)
   Genes: OIDAAP_00928

15. Aminopeptidase (AMPEP18)
   H2O + Serine-glutamine-glycine tripeptide -> L-Glutamate + Glycine + L-Serine  (cytosol)
   Genes: OIDAAP_00928

16. PUTA3, EC 1.2.1.88, 1.5.1.12
   L-Glutamate 5-semialdehyde + H2O + NAD+ -> L-Glutamate + 2 H+ + NADH  (cytosol)
   Genes: OIDAAP_04575

Genes: OIDAAP_02612, OIDAAP_03545, OIDAAP_06316, OIDAAP_01313, OIDAAP_00928, OIDAAP_06123, OIDAAP_03011, OIDAAP_04358, OIDAAP_04575